One subsystem of MEint1953_SEED_model (celawson87/reverseEcology), a genome-scale metabolic model of an organism or community that the file does not name: 6 reactions and 4 genes.
The model file names no subsystems; reactions are grouped by the subsystem or pathway that their identifiers have in BiGG, VMH, KEGG or MetaCyc, so a group may be only a fragment of its pathway.

reaction | equation | compartment | EC | gene rule | PMID
Undecaprenyl-diphosphate phosphohydrolase | Bactoprenyl diphosphate + H2O => H+ + Phosphate + Undecaprenylphosphate | cytosol_0 | 3.6.1.27 | MEint1953_CDS_196 | -
UDPMurAc(oyl-L-Ala-D-gamma-Glu-L-Lys-D-Ala-D-Ala):undecaprenyl- | UDP-N-acetylmuramoyl-L-alanyl-D-glutamyl-6-carboxy-L-lysyl-D-alanyl- D-alanine + Undecaprenylphosphate <=> Undecaprenyl-diphospho-N-acetylmuramoyl-L-alanyl-D-glutamyl-meso-2-6-diaminopimeloyl-D-alanyl-D-alanine + UMP | cytosol_0 | 2.7.8.13 | MEint1953_CDS_1628 | -
UDPMurAc(oyl-L-Ala-D-gamma-Glu-L-Lys-D-Ala-D-Ala):undecaprenyl- | UDPMurAc(oyl-L-Ala-D-gamma-Glu-L-Lys-D-Ala-D-Ala) + Undecaprenylphosphate <=> UMP + MurAc(oyl-L-Ala-D-gamma-Glu-L-Lys-D-Ala-D-Ala)-diphospho- undecaprenol | cytosol_0 | 2.7.8.13 | MEint1953_CDS_1628 | -
UDP-N-acetylglucosamine-N-acetylmuramyl-(pentapeptide)pyrophosphoryl-undecaprenol N-acetylglucosamine transferase | MurAc(oyl-L-Ala-D-gamma-Glu-L-Lys-D-Ala-D-Ala)-diphospho- undecaprenol + UDP-N-acetylglucosamine <=> UDP + Undecaprenyl-diphospho-N-acetylmuramoyl-(N-acetylglucosamine)-L-alanyl-gamma-D-glutamyl-L-lysyl-D-alanyl-D-alanine | cytosol_0 | 2.4.1.227 | MEint1953_CDS_1630 | -
Undecaprenyl-diphospho-N-acetylmuramoyl-(N-acetylglucosamine)- | ATP + NH3 + Undecaprenyl-diphospho-N-acetylmuramoyl-(N-acetylglucosamine)-L-alanyl-gamma-D-glutamyl-L-lysyl-D-alanyl-D-alanine => H+ + Phosphate + Undecaprenyl-diphospho-N-acetylmuramoyl-(N-acetylglucosamine)-L-alanyl-D-isoglutaminyl-L-lysyl-D-alanyl-D-alanine + ADP | cytosol_0 | 6.3.1.2 | MEint1953_CDS_1900 | -
UDP-N-acetylglucosamine-N-acetylmuramyl-(pentapeptide)pyrophosphoryl-undecaprenol N-acetylglucosamine transferase | Undecaprenyl-diphospho-N-acetylmuramoyl-L-alanyl-D-glutamyl-meso-2-6-diaminopimeloyl-D-alanyl-D-alanine + UDP-N-acetylglucosamine <=> UDP + Undecaprenyl-diphospho-N-acetylmuramoyl--N-acetylglucosamine-L-ala-D-glu-meso-2-6-diaminopimeloyl-D-ala-D-ala | cytosol_0 | 2.4.1.227 | MEint1953_CDS_1630 | -

Genes: MEint1953_CDS_1900, MEint1953_CDS_196, MEint1953_CDS_1630, MEint1953_CDS_1628

Subsystem: Peptidoglycan biosynthesis